One subsystem of DP (cumbof/muODE), a genome-scale metabolic model of an organism or community that the file does not name: 39 reactions and 12 genes.

reaction | equation | compartment | EC | gene rule | PMID
Butyryl-[acyl-carrier protein]:malonyl-CoA C-acyltransferase(decarboxylating, oxoacyl- and enoyl-reducing) | H+ + NADH + But-2-enoyl-[acyl-carrier protein] => NAD + Butyryl-ACP | cytosol | 2.3.1.85, 2.3.1.86 | DS996351_1_210 or DS996353_1_35 or DS996354_1_40 or DS996359_1_150 or DS996359_1_69 | -
butyryl-[acyl-carrier protein]:malonyl-[acyl-carrier-protein] C-acyltransferase (decarboxylating) | H+ + Butyryl-ACP + Malonyl-acyl-carrierprotein- => CO2 + 3-Oxohexanoyl-[acp] + ACP | cytosol | 2.3.1.85, 2.3.1.86 | DS996351_1_159 or DS996351_1_162 or DS996354_1_40 or DS996359_1_150 or DS996359_1_69 | -
(3R)-3-Hydroxyhexanoyl-[acyl-carrier-protein]:NADP+ oxidoreductase | NADP + D-3-Hydroxyhexanoyl-[acp] <=> H+ + NADPH + 3-Oxohexanoyl-[acp] | cytosol | 2.3.1.85, 2.3.1.86 | DS996351_1_161 or DS996351_1_210 or DS996354_1_40 or DS996359_1_150 or DS996359_1_69 | -
acetyl-CoA:[acyl-carrier-protein] S-acetyltransferase | Acetyl-CoA + ACP <=> CoA + Acetyl-ACP | cytosol | 2.3.1.85, 2.3.1.86 | DS996351_1_162 or DS996351_1_210 or DS996354_1_40 or DS996359_1_150 or DS996359_1_69 | -
Acyl-[acyl-carrier-protein]:malonyl-[acyl-carrier-protein] C-acyltransferase (decarboxylating) | H+ + Malonyl-acyl-carrierprotein- + Acetyl-ACP => CO2 + Acetoacetyl-ACP + ACP | cytosol | 2.3.1.85, 2.3.1.86 | DS996351_1_159 or DS996351_1_162 or DS996354_1_40 or DS996359_1_150 or DS996359_1_69 | -
(3R)-3-Hydroxybutanoyl-[acyl-carrier protein]:NADP+ oxidoreductase | NADP + (R)-3-Hydroxybutanoyl-[acyl-carrier protein] <=> H+ + NADPH + Acetoacetyl-ACP | cytosol | 2.3.1.85, 2.3.1.86 | DS996351_1_161 or DS996351_1_210 or DS996354_1_40 or DS996359_1_150 or DS996359_1_69 | -
Malonyl-CoA:[acyl-carrier-protein] S-malonyltransferase | Malonyl-CoA + ACP => CoA + Malonyl-acyl-carrierprotein- | cytosol | 2.3.1.85, 2.3.1.86 | DS996351_1_210 or DS996354_1_40 or DS996359_1_150 or DS996359_1_69 | -
Octanoyl-[acyl-carrier protein]:malonyl-[acyl-carrier-protein] C-acyltransferase (decarboxylating) | H+ + Octanoyl-ACP + Malonyl-acyl-carrierprotein- => CO2 + 3-oxodecanoyl-acp + ACP | cytosol | 2.3.1.85, 2.3.1.86 | DS996351_1_159 or DS996351_1_162 or DS996354_1_40 or DS996359_1_150 or DS996359_1_69 | -
(3R)-3-Hydroxydecanoyl-[acyl-carrier-protein]:NADP+ oxidoreductase | H+ + NADPH + 3-oxodecanoyl-acp => NADP + (R)-3-Hydroxydecanoyl-[acyl-carrier protein] | cytosol | 2.3.1.85, 2.3.1.86 | DS996351_1_161 or DS996351_1_210 or DS996354_1_40 or DS996359_1_150 or DS996359_1_69 | -
(3R)-3-Hydroxybutanoyl-[acyl-carrier-protein] hydro-lyase | (R)-3-Hydroxydecanoyl-[acyl-carrier protein] <=> H2O + (2E)-Decenoyl-[acp] | cytosol | 2.3.1.85, 2.3.1.86 | DS996351_1_210 or DS996354_1_40 or DS996359_1_150 or DS996359_1_69 or DS996359_1_729 | -
Decanoyl-[acyl-carrier protein]:malonyl-CoA C-acyltransferase(decarboxylating, oxoacyl- and enoyl-reducing) | H+ + NADH + (2E)-Decenoyl-[acp] => NAD + Decanoyl-ACP | cytosol | 2.3.1.85, 2.3.1.86 | DS996351_1_210 or DS996353_1_35 or DS996354_1_40 or DS996359_1_150 or DS996359_1_69 | -
Decanoyl-[acyl-carrier protein]:malonyl-[acyl-carrier-protein] C-acyltransferase (decarboxylating) | H+ + Decanoyl-ACP + Malonyl-acyl-carrierprotein- => CO2 + 3-oxododecanoyl-acp + ACP | cytosol | 2.3.1.85, 2.3.1.86 | DS996351_1_159 or DS996351_1_162 or DS996354_1_40 or DS996359_1_150 or DS996359_1_69 | -
(3R)-3-Hydroxydodecanoyl-[acyl-carrier-protein]:NADP+ oxidoreductase | NADP + D-3-Hydroxydodecanoyl-[acp] <=> H+ + NADPH + 3-oxododecanoyl-acp | cytosol | 2.3.1.85, 2.3.1.86 | DS996351_1_161 or DS996351_1_210 or DS996354_1_40 or DS996359_1_150 or DS996359_1_69 | -
fatty-acyl-ACP hydrolase | H2O + Decanoyl-ACP => H+ + ACP + Decanoate | cytosol | 3.1.2.14 | - | -
Decanoyl-[acyl-carrier protein]:malonyl-CoA C-acyltransferase(decarboxylating, oxoacyl- and enoyl-reducing and thioester-hydrolysing) | H+ + NADPH + (2E)-Decenoyl-[acp] => NADP + Decanoyl-ACP | cytosol | 2.3.1.85, 2.3.1.86 | DS996351_1_210 or DS996353_1_35 or DS996354_1_40 or DS996359_1_150 or DS996359_1_69 | -
Tetradecanoyl-[acyl-carrier protein]:malonyl-[acyl-carrier-protein] C-acyltransferase (decarboxylating) | H+ + Myristoyl-ACP + Malonyl-acyl-carrierprotein- => CO2 + 3-oxohexadecanoyl-acp + ACP | cytosol | 2.3.1.85, 2.3.1.86 | DS996351_1_159 or DS996351_1_162 or DS996354_1_40 or DS996359_1_150 or DS996359_1_69 | -
(3R)-3-Hydroxypalmitoyl-[acyl-carrier-protein]:NADP+ oxidoreductase | NADP + R-3-hydroxypalmitoyl-acyl-carrierprotein- <=> H+ + NADPH + 3-oxohexadecanoyl-acp | cytosol | 2.3.1.85, 2.3.1.86 | DS996351_1_161 or DS996351_1_210 or DS996354_1_40 or DS996359_1_150 or DS996359_1_69 | -
dodecanoyl-[acyl-carrier-protein]:malonyl-[acyl-carrier-protein] C-acyltransferase (decarboxylating) | H+ + Dodecanoyl-ACP + Malonyl-acyl-carrierprotein- => CO2 + 3-oxotetradecanoyl-acp + ACP | cytosol | 2.3.1.85, 2.3.1.86 | DS996351_1_159 or DS996351_1_162 or DS996354_1_40 or DS996359_1_150 or DS996359_1_69 | -
(3R)-3-Hydroxytetradecanoyl-[acyl-carrier-protein]:NADP+ oxidoreductase | NADP + HMA <=> H+ + NADPH + 3-oxotetradecanoyl-acp | cytosol | 2.3.1.85, 2.3.1.86 | DS996351_1_161 or DS996351_1_210 or DS996354_1_40 or DS996359_1_150 or DS996359_1_69 | -
hexanoyl-[acyl-carrier protein]:malonyl-[acyl-carrier-protein] C-acyltransferase (decarboxylating) | H+ + Hexanoyl-ACP + Malonyl-acyl-carrierprotein- => CO2 + 3-oxooctanoyl-acp + ACP | cytosol | 2.3.1.85, 2.3.1.86 | DS996351_1_159 or DS996351_1_162 or DS996354_1_40 or DS996359_1_150 or DS996359_1_69 | -
(3R)-3-Hydroxyoctanoyl-[acyl-carrier-protein]:NADP+ oxidoreductase | NADP + (R)-3-Hydroxyoctanoyl-[acyl-carrier protein] <=> H+ + NADPH + 3-oxooctanoyl-acp | cytosol | 2.3.1.85, 2.3.1.86 | DS996351_1_161 or DS996351_1_210 or DS996354_1_40 or DS996359_1_150 or DS996359_1_69 | -
Dodecanoyl-[acyl-carrier protein]:malonyl-CoA C-acyltransferase(decarboxylating, oxoacyl- and enoyl-reducing) | H+ + NADH + (2E)-Dodecenoyl-[acp] => NAD + Dodecanoyl-ACP | cytosol | 2.3.1.85, 2.3.1.86 | DS996351_1_210 or DS996353_1_35 or DS996354_1_40 or DS996359_1_150 or DS996359_1_69 | -
Dodecanoyl-[acyl-carrier-protein] hydrolase | H2O + Dodecanoyl-ACP => H+ + ACP + ddca | cytosol | 3.1.2.21 | DS996359_1_105 or DS996359_1_125 or DS996359_1_515 | -
(3R)-3-Hydroxybutanoyl-[acyl-carrier-protein] hydro-lyase | D-3-Hydroxyhexanoyl-[acp] <=> H2O + (2E)-Hexenoyl-[acp] | cytosol | 2.3.1.85, 2.3.1.86 | DS996351_1_210 or DS996354_1_40 or DS996359_1_150 or DS996359_1_69 or DS996359_1_729 | -
Hexanoyl-[acyl-carrier protein]:malonyl-CoA C-acyltransferase(decarboxylating, oxoacyl- and enoyl-reducing) | H+ + NADH + (2E)-Hexenoyl-[acp] => NAD + Hexanoyl-ACP | cytosol | 2.3.1.85, 2.3.1.86 | DS996351_1_210 or DS996353_1_35 or DS996354_1_40 or DS996359_1_150 or DS996359_1_69 | -
Hexanoyl-[acyl-carrier protein]:oxoacyl- and enoyl-reducing and thioester-hydrolysing) | H+ + NADPH + (2E)-Hexenoyl-[acp] => NADP + Hexanoyl-ACP | cytosol | 2.3.1.85, 2.3.1.86 | DS996351_1_210 or DS996353_1_35 or DS996354_1_40 or DS996359_1_150 or DS996359_1_69 | -
(3R)-3-Hydroxypalmitoyl-[acyl-carrier-protein] hydro-lyase | R-3-hydroxypalmitoyl-acyl-carrierprotein- <=> H2O + (2E)-Hexadecenoyl-[acp] | cytosol | 2.3.1.85, 2.3.1.86 | DS996351_1_210 or DS996354_1_40 or DS996359_1_150 or DS996359_1_69 or DS996359_1_729 | -
Hexadecanoyl-[acyl-carrier protein]:malonyl-CoA C-acyltransferase(decarboxylating, oxoacyl- and enoyl-reducing) | H+ + NADH + (2E)-Hexadecenoyl-[acp] => NAD + hexadecanoyl-acp | cytosol | 2.3.1.85, 2.3.1.86 | DS996351_1_210 or DS996353_1_35 or DS996354_1_40 or DS996359_1_150 or DS996359_1_69 | -
Hexadecanoyl-[acyl-carrier protein:malonyl-CoA C-acyltransferase(decarboxylating, oxoacyl- and enoyl-reducing and thioester-hydrolysing) | H+ + NADPH + (2E)-Hexadecenoyl-[acp] => NADP + hexadecanoyl-acp | cytosol | 2.3.1.85, 2.3.1.86 | DS996351_1_210 or DS996353_1_35 or DS996354_1_40 or DS996359_1_150 or DS996359_1_69 | -
(3R)-3-Hydroxybutanoyl-[acyl-carrier-protein] hydro-lyase | (R)-3-Hydroxyoctanoyl-[acyl-carrier protein] => H2O + (2E)-Octenoyl-[acp] | cytosol | 2.3.1.85, 2.3.1.86 | DS996351_1_210 or DS996354_1_40 or DS996359_1_150 or DS996359_1_69 or DS996359_1_729 | -
Octanoyl-[acyl-carrier protein]:malonyl-CoA C-acyltransferase(decarboxylating, oxoacyl- and enoyl-reducing) | H+ + NADH + (2E)-Octenoyl-[acp] => NAD + Octanoyl-ACP | cytosol | 2.3.1.85, 2.3.1.86 | DS996351_1_210 or DS996353_1_35 or DS996354_1_40 or DS996359_1_150 or DS996359_1_69 | -
fatty-acyl-ACP hydrolase | H2O + Octanoyl-ACP => H+ + ACP + octanoate | cytosol | 3.1.2.14 | - | -
Octanoyl-[acyl-carrier protein]:malonyl-CoA C-acyltransferase(decarboxylating, oxoacyl- and enoyl-reducing and thioester-hydrolysing) | H+ + NADPH + (2E)-Octenoyl-[acp] => NADP + Octanoyl-ACP | cytosol | 2.3.1.85, 2.3.1.86 | DS996351_1_210 or DS996353_1_35 or DS996354_1_40 or DS996359_1_150 or DS996359_1_69 | -
(3R)-3-Hydroxypalmitoyl-[acyl-carrier-protein] hydro-lyase | HMA <=> H2O + (2E)-Tetradecenoyl-[acp] | cytosol | 2.3.1.85, 2.3.1.86 | DS996351_1_210 or DS996354_1_40 or DS996359_1_150 or DS996359_1_69 or DS996359_1_729 | -
Tetradecanoyl-[acyl-carrier protein]:malonyl-CoA C-acyltransferase(decarboxylating, oxoacyl- and enoyl-reducing) | H+ + NADH + (2E)-Tetradecenoyl-[acp] => NAD + Myristoyl-ACP | cytosol | 2.3.1.85, 2.3.1.86 | DS996351_1_210 or DS996353_1_35 or DS996354_1_40 or DS996359_1_150 or DS996359_1_69 | -
fatty-acyl-ACP hydrolase | H2O + Myristoyl-ACP => H+ + ACP + Myristic acid | cytosol | 3.1.2.14 | - | -
Tetradecanoyl-[acyl-carrier protein]:malonyl-CoA C-acyltransferase(decarboxylating, oxoacyl- and enoyl-reducing and thioester-hydrolysing) | H+ + NADPH + (2E)-Tetradecenoyl-[acp] => NADP + Myristoyl-ACP | cytosol | 2.3.1.85, 2.3.1.86 | DS996351_1_210 or DS996353_1_35 or DS996354_1_40 or DS996359_1_150 or DS996359_1_69 | -
Dodecanoyl-[acyl-carrier protein]: malonyl-CoA C-acyltransferase(decarboxylating, oxoacyl- and enoyl-reducing and thioester-hydrolysing) | H+ + NADPH + (2E)-Dodecenoyl-[acp] => NADP + Dodecanoyl-ACP | cytosol | 2.3.1.85, 2.3.1.86 | DS996351_1_210 or DS996353_1_35 or DS996354_1_40 or DS996359_1_150 or DS996359_1_69 | -
fatty-acyl-ACP hydrolase | H2O + Octadecanoyl-ACP => H+ + ACP + ocdca | cytosol | 3.1.2.14 | - | -

Subsystem: palmitate biosynthesis I (type I fatty acid synthase)